phaeogem Ectocarpus sp3 FEMALE: putrescine biosynthesis II
Organism: Ectocarpus
3 reactions and 3 genes.

1. L-Arginine carboxy-lyase (ARGDECARBOX-RXN)
   L-arginine + H+ => agmatine + CO2  (cytosol)
   Genes: Ecto_sp3_F_contig10478_484_1

2. Agmatine iminohydrolase (AGMATINE-DEIMINASE-RXN)
   H2O + agmatine => ammonium + N-carbamoylputrescine  (cytosol)
   Genes: Ecto_sp3_F_contig5989_13937_1

3. N-Carbamoylputrescine amidohydrolase (N-CARBAMOYLPUTRESCINE-AMIDASE-RXN)
   2 H+ + N-carbamoylputrescine + H2O => putrescine + CO2 + ammonium  (cytosol)
   Genes: Ecto_sp3_F_contig15809_3999_1

Genes: Ecto_sp3_F_contig5989_13937_1, Ecto_sp3_F_contig10478_484_1, Ecto_sp3_F_contig15809_3999_1